Transport in Saccharomyces cerevisiae S288C (part 24 of 43)
Subsystem of modelSCE_Amylase (edkerk/pcSecYeastSpecies), a genome-scale metabolic model of Saccharomyces cerevisiae S288C. It holds 9745 reactions and 290 genes.
The model file names no subsystems; reactions are grouped by the subsystem or pathway that their identifiers have in BiGG, VMH, KEGG or MetaCyc, so a group may be only a fragment of its pathway.

- 8 Ubiquitin_for_Transfer [cytoplasm] + YHR092C_M9_misf_G5 [endoplasmic reticulum] → 8 Ubiquitin [cytoplasm] + YHR092C_M9_misf_G6 [cytoplasm]. YHR092C_M9_Survaliancecplx formation of misfoled protein_Yos9p_Hrd1p_Hrd3p, no gene assigned.
- YHR092C_M9_misf_G6 [cytoplasm] → 2 N-acetyl-alpha-D-glucosamine 1-phosphate [cytoplasm] + 7 D-mannose [endoplasmic reticulum] + YHR092C_misfolding [cytoplasm]. YHR092C M9 ERAD sec Dsk2p Rad23p Png1p Uba1p complex, no gene assigned.
- YHR092C_M8_COP_coated [endoplasmic reticulum] → YHR092C_M8_COP_coated [cytoplasm]. YHR092C_M8_COPII_common_ERGLA_Sec12p_Sar1p_Sec23p_Sec24p_Erv29p COPII formation, no gene assigned.
- H2O [cytoplasm] + GTP [cytoplasm] + YHR092C_M8_COP_coated [cytoplasm] → H+ [cytoplasm] + phosphate [cytoplasm] + GDP [cytoplasm] + YHR092C_M8 [Golgi]. YHR092C_M8_COPII_common_ERGLA_Ypt1p_Uso1p_bug1p_Bet3p_Bet5p_Trs20p_Trs23p_Trs31p_Trs33p COPII fusion, no gene assigned.
- H2O [cytoplasm] + GTP [cytoplasm] + YHR092C_M8_GNG_G4_mature [Golgi] → H+ [cytoplasm] + phosphate [cytoplasm] + GDP [cytoplasm] + YHR092C_folding [cell envelope]. YHR092C M8 GNG G4 mature LDSV Arf1p Sec3p Sec5p Sec6p Sec8p Sec10p Sec15p Exo70p Exo84p Sec4p Chc1p Clc1p, no gene assigned.
- YHR092C_folding [cell envelope] → r_1134_7_complex [cytoplasm]. r_1134_7_complex_formation, no gene assigned.
- YHR092C_folding [cell envelope] → r_1139_7_complex [cytoplasm]. r_1139_7_complex_formation, no gene assigned.
- YHR092C_folding [cell envelope] → r_1166_9_complex [cytoplasm]. r_1166_9_complex_formation, no gene assigned.
- YHR092C_folding [cell envelope] → r_1707_2_fwd_complex [cytoplasm]. r_1707_2_fwd_complex_formation, no gene assigned.
- YHR092C_folding [cell envelope] → r_1707_2_rvs_complex [cytoplasm]. r_1707_2_rvs_complex_formation, no gene assigned.
- YHR092C_folding [cell envelope] → r_1719_fwd_complex [cytoplasm]. r_1719_fwd_complex_formation, no gene assigned.
- YHR092C_folding [cell envelope] → r_1719_rvs_complex [cytoplasm]. r_1719_rvs_complex_formation, no gene assigned.
- YHR092C_folding [cell envelope] → r_1877_2_fwd_complex [cytoplasm]. r_1877_2_fwd_complex_formation, no gene assigned.
- YHR092C_folding [cell envelope] → r_1877_2_rvs_complex [cytoplasm]. r_1877_2_rvs_complex_formation, no gene assigned.
- YHR092C_folding [cell envelope] → r_1910_7_fwd_complex [cytoplasm]. r_1910_7_fwd_complex_formation, no gene assigned.
- YHR092C_folding [cell envelope] → r_1910_7_rvs_complex [cytoplasm]. r_1910_7_rvs_complex_formation, no gene assigned.
- YHR092C_folding [cell envelope] → r_2041_2_complex [cytoplasm]. r_2041_2_complex_formation, no gene assigned.
- YHR092C_folding [cell envelope] → r_4395_7_fwd_complex [cytoplasm]. r_4395_7_fwd_complex_formation, no gene assigned.
- YHR092C_folding [cell envelope] → r_4395_7_rvs_complex [cytoplasm]. r_4395_7_rvs_complex_formation, no gene assigned.
- YHR092C_folding [cell envelope] → r_4468_2_fwd_complex [cytoplasm]. r_4468_2_fwd_complex_formation, no gene assigned.
- YHR092C_folding [cell envelope] → r_4468_2_rvs_complex [cytoplasm]. r_4468_2_rvs_complex_formation, no gene assigned.
- 14 H2O [cytoplasm] + 14 ATP [cytoplasm] + YHR094C_translocate_3 [cytoplasm] → 14 H+ [cytoplasm] + 14 phosphate [cytoplasm] + 14 ADP [cytoplasm] + YHR094C [endoplasmic reticulum]. YHR094C_Post_translation_PSTA_sec_BIP_NEFS_complex, no gene assigned.
- 8 Ubiquitin_for_Transfer [cytoplasm] + YHR094C_M9_misf_G5 [endoplasmic reticulum] → 8 Ubiquitin [cytoplasm] + YHR094C_M9_misf_G6 [cytoplasm]. YHR094C_M9_Survaliancecplx formation of misfoled protein_Yos9p_Hrd1p_Hrd3p, no gene assigned.
- YHR094C_M9_misf_G6 [cytoplasm] → 2 N-acetyl-alpha-D-glucosamine 1-phosphate [cytoplasm] + 7 D-mannose [endoplasmic reticulum] + YHR094C_misfolding [cytoplasm]. YHR094C M9 ERAD sec Dsk2p Rad23p Png1p Uba1p complex, no gene assigned.
- YHR094C_M8_COP_coated [endoplasmic reticulum] → YHR094C_M8_COP_coated [cytoplasm]. YHR094C_M8_COPII_common_ERGLA_Sec12p_Sar1p_Sec23p_Sec24p_Erv29p COPII formation, no gene assigned.
- H2O [cytoplasm] + GTP [cytoplasm] + YHR094C_M8_COP_coated [cytoplasm] → H+ [cytoplasm] + phosphate [cytoplasm] + GDP [cytoplasm] + YHR094C_M8 [Golgi]. YHR094C_M8_COPII_common_ERGLA_Ypt1p_Uso1p_bug1p_Bet3p_Bet5p_Trs20p_Trs23p_Trs31p_Trs33p COPII fusion, no gene assigned.
- H2O [cytoplasm] + GTP [cytoplasm] + YHR094C_M8_GNG_G4_mature [Golgi] → H+ [cytoplasm] + phosphate [cytoplasm] + GDP [cytoplasm] + YHR094C_folding [cell envelope]. YHR094C M8 GNG G4 mature LDSV Arf1p Sec3p Sec5p Sec6p Sec8p Sec10p Sec15p Exo70p Exo84p Sec4p Chc1p Clc1p, no gene assigned.
- YHR094C_folding [cell envelope] → r_1134_8_complex [cytoplasm]. r_1134_8_complex_formation, no gene assigned.
- YHR094C_folding [cell envelope] → r_1139_8_complex [cytoplasm]. r_1139_8_complex_formation, no gene assigned.
- YHR094C_folding [cell envelope] → r_1166_10_complex [cytoplasm]. r_1166_10_complex_formation, no gene assigned.
- YHR094C_folding [cell envelope] → r_1910_8_fwd_complex [cytoplasm]. r_1910_8_fwd_complex_formation, no gene assigned.
- YHR094C_folding [cell envelope] → r_1910_8_rvs_complex [cytoplasm]. r_1910_8_rvs_complex_formation, no gene assigned.
- YHR094C_folding [cell envelope] → r_4395_8_fwd_complex [cytoplasm]. r_4395_8_fwd_complex_formation, no gene assigned.
- YHR094C_folding [cell envelope] → r_4395_8_rvs_complex [cytoplasm]. r_4395_8_rvs_complex_formation, no gene assigned.
- 15 H2O [cytoplasm] + 15 ATP [cytoplasm] + YHR096C_translocate_3 [cytoplasm] → 15 H+ [cytoplasm] + 15 phosphate [cytoplasm] + 15 ADP [cytoplasm] + YHR096C [endoplasmic reticulum]. YHR096C_Post_translation_PSTA_sec_BIP_NEFS_complex, no gene assigned.
- 8 Ubiquitin_for_Transfer [cytoplasm] + YHR096C_M9_misf_G5 [endoplasmic reticulum] → 8 Ubiquitin [cytoplasm] + YHR096C_M9_misf_G6 [cytoplasm]. YHR096C_M9_Survaliancecplx formation of misfoled protein_Yos9p_Hrd1p_Hrd3p, no gene assigned.
- YHR096C_M9_misf_G6 [cytoplasm] → 4 N-acetyl-alpha-D-glucosamine 1-phosphate [cytoplasm] + 14 D-mannose [endoplasmic reticulum] + YHR096C_misfolding [cytoplasm]. YHR096C M9 ERAD sec Dsk2p Rad23p Png1p Uba1p complex, no gene assigned.
- YHR096C_M8_COP_coated [endoplasmic reticulum] → YHR096C_M8_COP_coated [cytoplasm]. YHR096C_M8_COPII_common_ERGLA_Sec12p_Sar1p_Sec23p_Sec24p_Erv29p COPII formation, no gene assigned.
- H2O [cytoplasm] + GTP [cytoplasm] + YHR096C_M8_COP_coated [cytoplasm] → H+ [cytoplasm] + phosphate [cytoplasm] + GDP [cytoplasm] + YHR096C_M8 [Golgi]. YHR096C_M8_COPII_common_ERGLA_Ypt1p_Uso1p_bug1p_Bet3p_Bet5p_Trs20p_Trs23p_Trs31p_Trs33p COPII fusion, no gene assigned.
- H2O [cytoplasm] + GTP [cytoplasm] + YHR096C_M8_GNG_G4_mature [Golgi] → H+ [cytoplasm] + phosphate [cytoplasm] + GDP [cytoplasm] + YHR096C_folding [cell envelope]. YHR096C M8 GNG G4 mature LDSV Arf1p Sec3p Sec5p Sec6p Sec8p Sec10p Sec15p Exo70p Exo84p Sec4p Chc1p Clc1p, no gene assigned.
- YHR096C_folding [cell envelope] → r_1134_9_complex [cytoplasm]. r_1134_9_complex_formation, no gene assigned.
- YHR096C_folding [cell envelope] → r_1139_9_complex [cytoplasm]. r_1139_9_complex_formation, no gene assigned.
- YHR096C_folding [cell envelope] → r_1166_11_complex [cytoplasm]. r_1166_11_complex_formation, no gene assigned.
- YHR096C_folding [cell envelope] → r_1910_9_fwd_complex [cytoplasm]. r_1910_9_fwd_complex_formation, no gene assigned.
- YHR096C_folding [cell envelope] → r_1910_9_rvs_complex [cytoplasm]. r_1910_9_rvs_complex_formation, no gene assigned.
- YHR096C_folding [cell envelope] → r_4395_9_fwd_complex [cytoplasm]. r_4395_9_fwd_complex_formation, no gene assigned.
- YHR096C_folding [cell envelope] → r_4395_9_rvs_complex [cytoplasm]. r_4395_9_rvs_complex_formation, no gene assigned.
- YHR100C_peptide [cytoplasm] → YHR100C_peptide [mitochondrion]. Importing YHR100C into m, no gene assigned.
- YHR100C_subunit [mitochondrion] → YHR100C_subunit [cytoplasm]. export YHR100C subunit from m, no gene assigned.
- 9 H2O [cytoplasm] + 9 ATP [cytoplasm] + YHR106W_translocate_3 [cytoplasm] → 9 H+ [cytoplasm] + 9 phosphate [cytoplasm] + 9 ADP [cytoplasm] + YHR106W [endoplasmic reticulum]. YHR106W_Post_translation_PSTA_sec_BIP_NEFS_complex, no gene assigned.
- 8 Ubiquitin_for_Transfer [cytoplasm] + YHR106W_DSB_misf_G5 [endoplasmic reticulum] → 8 Ubiquitin [cytoplasm] + YHR106W_DSB_misf_G6 [cytoplasm]. YHR106W_DSB_Survaliancecplx formation of misfoled protein_Yos9p_Hrd1p_Hrd3p, no gene assigned.
- YHR106W_DSB_COP_coated [endoplasmic reticulum] → YHR106W_DSB_COP_coated [cytoplasm]. YHR106W_DSB_COPII_common_ERGLA_Sec12p_Sar1p_Sec23p_Sec24p_Erv29p COPII formation, no gene assigned.
- H2O [cytoplasm] + GTP [cytoplasm] + YHR106W_DSB_COP_coated [cytoplasm] → H+ [cytoplasm] + phosphate [cytoplasm] + GDP [cytoplasm] + YHR106W_DSB [Golgi]. YHR106W_DSB_COPII_common_ERGLA_Ypt1p_Uso1p_bug1p_Bet3p_Bet5p_Trs20p_Trs23p_Trs31p_Trs33p COPII fusion, no gene assigned.
- YHR106W_DSB_mature [Golgi] → YHR106W_folding [mitochondrion]. YHR106W DSB mature transportFromGolgiToOthercompartment, no gene assigned.
- YHR119W_peptide [cytoplasm] → YHR119W_peptide [nucleus]. Importing YHR119W into n, no gene assigned.
- YHR119W_subunit [nucleus] → YHR119W_subunit [cytoplasm]. export YHR119W subunit from n, no gene assigned.
- 10 H2O [cytoplasm] + 10 ATP [cytoplasm] + YHR123W_translocate_3 [cytoplasm] → 10 H+ [cytoplasm] + 10 phosphate [cytoplasm] + 10 ADP [cytoplasm] + YHR123W [endoplasmic reticulum]. YHR123W_Post_translation_PSTA_sec_BIP_NEFS_complex, no gene assigned.
- 8 Ubiquitin_for_Transfer [cytoplasm] + YHR123W_misf_G5 [endoplasmic reticulum] → 8 Ubiquitin [cytoplasm] + YHR123W_misf_G6 [cytoplasm]. YHR123W_Survaliancecplx formation of misfoled protein_Yos9p_Hrd1p_Hrd3p, no gene assigned.
- YHR123W_COP_coated [endoplasmic reticulum] → YHR123W_COP_coated [cytoplasm]. YHR123W_COPII_common_ERGLA_Sec12p_Sar1p_Sec23p_Sec24p_Erv29p COPII formation, no gene assigned.
- H2O [cytoplasm] + GTP [cytoplasm] + YHR123W_COP_coated [cytoplasm] → H+ [cytoplasm] + phosphate [cytoplasm] + GDP [cytoplasm] + YHR123W [Golgi]. YHR123W_COPII_common_ERGLA_Ypt1p_Uso1p_bug1p_Bet3p_Bet5p_Trs20p_Trs23p_Trs31p_Trs33p COPII fusion, no gene assigned.
- YHR123W_mature [Golgi] → YHR123W_folding [Golgi membrane]. YHR123W mature transportFromGolgiToOthercompartment, no gene assigned.
- YHR123W_folding [Golgi membrane] → r_2520_complex [cytoplasm]. r_2520_complex_formation, no gene assigned.
- YHR123W_folding [Golgi membrane] → r_2521_complex [cytoplasm]. r_2521_complex_formation, no gene assigned.
- YHR123W_folding [Golgi membrane] → r_2522_complex [cytoplasm]. r_2522_complex_formation, no gene assigned.
- YHR123W_folding [Golgi membrane] → r_2523_complex [cytoplasm]. r_2523_complex_formation, no gene assigned.
- YHR123W_folding [Golgi membrane] → r_2524_complex [cytoplasm]. r_2524_complex_formation, no gene assigned.
- YHR123W_folding [Golgi membrane] → r_2525_complex [cytoplasm]. r_2525_complex_formation, no gene assigned.
- YHR123W_folding [Golgi membrane] → r_2526_complex [cytoplasm]. r_2526_complex_formation, no gene assigned.
- YHR123W_folding [Golgi membrane] → r_2527_complex [cytoplasm]. r_2527_complex_formation, no gene assigned.
- YHR123W_folding [Golgi membrane] → r_2528_1_complex [cytoplasm]. r_2528_1_complex_formation, no gene assigned.
- YHR123W_folding [Golgi membrane] → r_2529_1_complex [cytoplasm]. r_2529_1_complex_formation, no gene assigned.
- YHR123W_folding [Golgi membrane] → r_2530_1_complex [cytoplasm]. r_2530_1_complex_formation, no gene assigned.
- YHR123W_folding [Golgi membrane] → r_2531_1_complex [cytoplasm]. r_2531_1_complex_formation, no gene assigned.
- YHR123W_folding [Golgi membrane] → r_2532_1_complex [cytoplasm]. r_2532_1_complex_formation, no gene assigned.
- YHR123W_folding [Golgi membrane] → r_2533_1_complex [cytoplasm]. r_2533_1_complex_formation, no gene assigned.
- YHR123W_folding [Golgi membrane] → r_2534_1_complex [cytoplasm]. r_2534_1_complex_formation, no gene assigned.
- YHR123W_folding [Golgi membrane] → r_2535_1_complex [cytoplasm]. r_2535_1_complex_formation, no gene assigned.
- YHR162W_peptide [cytoplasm] → YHR162W_peptide [mitochondrion]. Importing YHR162W into m, no gene assigned.
- YHR162W_subunit [mitochondrion] → YHR162W_subunit [cytoplasm]. export YHR162W subunit from m, no gene assigned.
- 11 H2O [cytoplasm] + 11 ATP [cytoplasm] + YHR190W_translocate_3 [cytoplasm] → 11 H+ [cytoplasm] + 11 phosphate [cytoplasm] + 11 ADP [cytoplasm] + YHR190W [endoplasmic reticulum]. YHR190W_Post_translation_PSTA_sec_BIP_NEFS_complex, no gene assigned.
- 8 Ubiquitin_for_Transfer [cytoplasm] + YHR190W_misf_G5 [endoplasmic reticulum] → 8 Ubiquitin [cytoplasm] + YHR190W_misf_G6 [cytoplasm]. YHR190W_ERADM_sec_Sbh1p_Sss1p_Ssh1p_Cdc48p_Ubx2p_Ufd1p_Npl4p_complex, no gene assigned.
- YHR190W_COP_coated [endoplasmic reticulum] → YHR190W_COP_coated [cytoplasm]. YHR190W_COPII_common_ERGLA_Sec12p_Sar1p_Sec23p_Sec24p_Erv29p COPII formation, no gene assigned.
- H2O [cytoplasm] + GTP [cytoplasm] + YHR190W_COP_coated [cytoplasm] → H+ [cytoplasm] + phosphate [cytoplasm] + GDP [cytoplasm] + YHR190W [Golgi]. YHR190W_COPII_common_ERGLA_Ypt1p_Uso1p_bug1p_Bet3p_Bet5p_Trs20p_Trs23p_Trs31p_Trs33p COPII fusion, no gene assigned.
- 2 H2O [cytoplasm] + 2 GTP [cytoplasm] + YHR190W_mature [Golgi] → 2 H+ [cytoplasm] + 2 phosphate [cytoplasm] + 2 GDP [cytoplasm] + YHR190W_mature_COPI_G1 [cytoplasm]. YHR190W mature GLER COPI formation Arf1p Gea1p Gea2p Rer1p Erd2p Cop1p Sec26p Sec27p Sec21p Ret2p Sec28p Ret3p, no gene assigned.
- YHR190W_mature_COPI_G1 [cytoplasm] → YHR190W_mature [endoplasmic reticulum]. YHR190W mature GLER COPI uncoating and fission Rer1p Ret2p Cop1p Sec27p Sec21p Bet1p, no gene assigned.
- YHR190W_mature [endoplasmic reticulum] → YHR190W_folding [endoplasmic reticulum membrane]. YHR190W_mature_GLER3_final demand, no gene assigned.
- YHR190W_folding [endoplasmic reticulum membrane] → r_1012_complex [cytoplasm]. r_1012_complex_formation, no gene assigned.
- YHR208W_peptide [cytoplasm] → YHR208W_peptide [mitochondrion]. Importing YHR208W into m, no gene assigned.
- YHR208W_subunit [mitochondrion] → YHR208W_subunit [cytoplasm]. export YHR208W subunit from m, no gene assigned.
- H2O [cytoplasm] + YHR215W_translocate_3 [cytoplasm] → YHR215W [endoplasmic reticulum] + YHR215W_sp [endoplasmic reticulum]. YHR215W Signal peptidase, no gene assigned.
- YHR215W_sp [endoplasmic reticulum] → YHR215W_sp [cytoplasm]. YHR215W_export sp to cytosol, no gene assigned.
- 8 Ubiquitin_for_Transfer [cytoplasm] + YHR215W_M9_misf_G5 [endoplasmic reticulum] → 8 Ubiquitin [cytoplasm] + YHR215W_M9_misf_G6 [cytoplasm]. YHR215W_M9_Survaliancecplx formation of misfoled protein_Yos9p_Hrd1p_Hrd3p, no gene assigned.
- YHR215W_M9_misf_G6 [cytoplasm] → 20 N-acetyl-alpha-D-glucosamine 1-phosphate [cytoplasm] + 70 D-mannose [endoplasmic reticulum] + YHR215W_misfolding [cytoplasm]. YHR215W M9 ERAD sec Dsk2p Rad23p Png1p Uba1p complex, no gene assigned.
- YHR215W_M8_COP_coated [endoplasmic reticulum] → YHR215W_M8_COP_coated [cytoplasm]. YHR215W_M8_COPII_common_ERGLA_Sec12p_Sar1p_Sec23p_Sec24p_Erv29p COPII formation, no gene assigned.
- H2O [cytoplasm] + GTP [cytoplasm] + YHR215W_M8_COP_coated [cytoplasm] → H+ [cytoplasm] + phosphate [cytoplasm] + GDP [cytoplasm] + YHR215W_M8 [Golgi]. YHR215W_M8_COPII_common_ERGLA_Ypt1p_Uso1p_bug1p_Bet3p_Bet5p_Trs20p_Trs23p_Trs31p_Trs33p COPII fusion, no gene assigned.
- H2O [cytoplasm] + GTP [cytoplasm] + YHR215W_M8_GNG_G4_mature [Golgi] → H+ [cytoplasm] + phosphate [cytoplasm] + GDP [cytoplasm] + YHR215W_folding [cell envelope]. YHR215W M8 GNG G4 mature LDSV Arf1p Sec3p Sec5p Sec6p Sec8p Sec10p Sec15p Exo70p Exo84p Sec4p Chc1p Clc1p, no gene assigned.
- YHR215W_folding [cell envelope] → r_0116_4_complex [cytoplasm]. r_0116_4_complex_formation, no gene assigned.
- YIL006W_peptide [cytoplasm] → YIL006W_peptide [mitochondrion]. Importing YIL006W into m, no gene assigned.
- YIL006W_subunit [mitochondrion] → YIL006W_subunit [cytoplasm]. export YIL006W subunit from m, no gene assigned.
- 17 H2O [cytoplasm] + 17 ATP [cytoplasm] + YIL009W_translocate_3 [cytoplasm] → 17 H+ [cytoplasm] + 17 phosphate [cytoplasm] + 17 ADP [cytoplasm] + YIL009W [endoplasmic reticulum]. YIL009W_Post_translation_PSTA_sec_BIP_NEFS_complex, no gene assigned.
- 8 Ubiquitin_for_Transfer [cytoplasm] + YIL009W_misf_G5 [endoplasmic reticulum] → 8 Ubiquitin [cytoplasm] + YIL009W_misf_G6 [cytoplasm]. YIL009W_Survaliancecplx formation of misfoled protein_Yos9p_Hrd1p_Hrd3p, no gene assigned.
- YIL009W_COP_coated [endoplasmic reticulum] → YIL009W_COP_coated [cytoplasm]. YIL009W_COPII_common_ERGLA_Sec12p_Sar1p_Sec23p_Sec24p_Erv29p COPII formation, no gene assigned.
- H2O [cytoplasm] + GTP [cytoplasm] + YIL009W_COP_coated [cytoplasm] → H+ [cytoplasm] + phosphate [cytoplasm] + GDP [cytoplasm] + YIL009W [Golgi]. YIL009W_COPII_common_ERGLA_Ypt1p_Uso1p_bug1p_Bet3p_Bet5p_Trs20p_Trs23p_Trs31p_Trs33p COPII fusion, no gene assigned.
- H2O [cytoplasm] + GTP [cytoplasm] + YIL009W_mature [Golgi] → H+ [cytoplasm] + phosphate [cytoplasm] + GDP [cytoplasm] + YIL009W_folding [cell envelope]. YIL009W mature LDSV Arf1p Sec3p Sec5p Sec6p Sec8p Sec10p Sec15p Exo70p Exo84p Sec4p Chc1p Clc1p, no gene assigned.
- YIL009W_folding [cell envelope] → r_2209_fwd_complex [cytoplasm]. r_2209_fwd_complex_formation, no gene assigned.
- YIL009W_folding [cell envelope] → r_2209_rvs_complex [cytoplasm]. r_2209_rvs_complex_formation, no gene assigned.
- YIL009W_folding [cell envelope] → r_2210_fwd_complex [cytoplasm]. r_2210_fwd_complex_formation, no gene assigned.
- YIL009W_folding [cell envelope] → r_2210_rvs_complex [cytoplasm]. r_2210_rvs_complex_formation, no gene assigned.
- YIL009W_folding [cell envelope] → r_2211_fwd_complex [cytoplasm]. r_2211_fwd_complex_formation, no gene assigned.
- YIL009W_folding [cell envelope] → r_2211_rvs_complex [cytoplasm]. r_2211_rvs_complex_formation, no gene assigned.
- YIL009W_folding [cell envelope] → r_2212_fwd_complex [cytoplasm]. r_2212_fwd_complex_formation, no gene assigned.
- YIL009W_folding [cell envelope] → r_2212_rvs_complex [cytoplasm]. r_2212_rvs_complex_formation, no gene assigned.
- 5 H2O [cytoplasm] + 5 ATP [cytoplasm] + YIL010W_translocate_3 [cytoplasm] → 5 H+ [cytoplasm] + 5 phosphate [cytoplasm] + 5 ADP [cytoplasm] + YIL010W [endoplasmic reticulum]. YIL010W_Post_translation_PSTA_sec_BIP_NEFS_complex, no gene assigned.
- 8 Ubiquitin_for_Transfer [cytoplasm] + YIL010W_DSB_misf_G5 [endoplasmic reticulum] → 8 Ubiquitin [cytoplasm] + YIL010W_DSB_misf_G6 [cytoplasm]. YIL010W_DSB_Survaliancecplx formation of misfoled protein_Yos9p_Hrd1p_Hrd3p, no gene assigned.
- YIL010W_DSB_COP_coated [endoplasmic reticulum] → YIL010W_DSB_COP_coated [cytoplasm]. YIL010W_DSB_COPII_common_ERGLA_Sec12p_Sar1p_Sec23p_Sec24p_Erv29p COPII formation, no gene assigned.
- H2O [cytoplasm] + GTP [cytoplasm] + YIL010W_DSB_COP_coated [cytoplasm] → H+ [cytoplasm] + phosphate [cytoplasm] + GDP [cytoplasm] + YIL010W_DSB [Golgi]. YIL010W_DSB_COPII_common_ERGLA_Ypt1p_Uso1p_bug1p_Bet3p_Bet5p_Trs20p_Trs23p_Trs31p_Trs33p COPII fusion, no gene assigned.
- YIL010W_DSB_mature [Golgi] → YIL010W_folding [nucleus]. YIL010W DSB mature transportFromGolgiToOthercompartment, no gene assigned.
- YLR043C_folding [Golgi membrane] + YIL010W_folding [nucleus] → r_1037_2_complex [cytoplasm]. r_1037_2_complex_formation, no gene assigned.
- 35 H2O [cytoplasm] + 35 ATP [cytoplasm] + YIL013C_translocate_3 [cytoplasm] → 35 H+ [cytoplasm] + 35 phosphate [cytoplasm] + 35 ADP [cytoplasm] + YIL013C [endoplasmic reticulum]. YIL013C_Post_translation_PSTA_sec_BIP_NEFS_complex, no gene assigned.
- 8 Ubiquitin_for_Transfer [cytoplasm] + YIL013C_M9_misf_G5 [endoplasmic reticulum] → 8 Ubiquitin [cytoplasm] + YIL013C_M9_misf_G6 [cytoplasm]. YIL013C_M9_Survaliancecplx formation of misfoled protein_Yos9p_Hrd1p_Hrd3p, no gene assigned.
- YIL013C_M9_misf_G6 [cytoplasm] → 8 N-acetyl-alpha-D-glucosamine 1-phosphate [cytoplasm] + 28 D-mannose [endoplasmic reticulum] + YIL013C_misfolding [cytoplasm]. YIL013C M9 ERAD sec Dsk2p Rad23p Png1p Uba1p complex, no gene assigned.
- YIL013C_M8_COP_coated [endoplasmic reticulum] → YIL013C_M8_COP_coated [cytoplasm]. YIL013C_M8_COPII_common_ERGLA_Sec12p_Sar1p_Sec23p_Sec24p_Erv29p COPII formation, no gene assigned.
- H2O [cytoplasm] + GTP [cytoplasm] + YIL013C_M8_COP_coated [cytoplasm] → H+ [cytoplasm] + phosphate [cytoplasm] + GDP [cytoplasm] + YIL013C_M8 [Golgi]. YIL013C_M8_COPII_common_ERGLA_Ypt1p_Uso1p_bug1p_Bet3p_Bet5p_Trs20p_Trs23p_Trs31p_Trs33p COPII fusion, no gene assigned.
- H2O [cytoplasm] + GTP [cytoplasm] + YIL013C_M8_GNG_G4_mature [Golgi] → H+ [cytoplasm] + phosphate [cytoplasm] + GDP [cytoplasm] + YIL013C_folding [cell envelope]. YIL013C M8 GNG G4 mature LDSV Arf1p Sec3p Sec5p Sec6p Sec8p Sec10p Sec15p Exo70p Exo84p Sec4p Chc1p Clc1p, no gene assigned.
- YIL013C_folding [cell envelope] → r_1146_1_fwd_complex [cytoplasm]. r_1146_1_fwd_complex_formation, no gene assigned.
- YIL013C_folding [cell envelope] → r_1146_1_rvs_complex [cytoplasm]. r_1146_1_rvs_complex_formation, no gene assigned.
- YIL013C_folding [cell envelope] → r_1147_1_fwd_complex [cytoplasm]. r_1147_1_fwd_complex_formation, no gene assigned.
- YIL013C_folding [cell envelope] → r_1147_1_rvs_complex [cytoplasm]. r_1147_1_rvs_complex_formation, no gene assigned.
- YIL013C_folding [cell envelope] → r_1148_1_fwd_complex [cytoplasm]. r_1148_1_fwd_complex_formation, no gene assigned.
- YIL013C_folding [cell envelope] → r_1148_1_rvs_complex [cytoplasm]. r_1148_1_rvs_complex_formation, no gene assigned.
- YIL013C_folding [cell envelope] → r_1161_1_fwd_complex [cytoplasm]. r_1161_1_fwd_complex_formation, no gene assigned.
- YIL013C_folding [cell envelope] → r_1161_1_rvs_complex [cytoplasm]. r_1161_1_rvs_complex_formation, no gene assigned.
- YIL013C_folding [cell envelope] → r_1162_1_fwd_complex [cytoplasm]. r_1162_1_fwd_complex_formation, no gene assigned.
- YIL013C_folding [cell envelope] → r_1162_1_rvs_complex [cytoplasm]. r_1162_1_rvs_complex_formation, no gene assigned.
- YIL013C_folding [cell envelope] → r_1225_1_fwd_complex [cytoplasm]. r_1225_1_fwd_complex_formation, no gene assigned.
- YIL013C_folding [cell envelope] → r_1225_1_rvs_complex [cytoplasm]. r_1225_1_rvs_complex_formation, no gene assigned.
- YIL013C_folding [cell envelope] → r_1278_1_fwd_complex [cytoplasm]. r_1278_1_fwd_complex_formation, no gene assigned.
- YIL013C_folding [cell envelope] → r_1278_1_rvs_complex [cytoplasm]. r_1278_1_rvs_complex_formation, no gene assigned.
- YIL013C_folding [cell envelope] → r_1760_1_fwd_complex [cytoplasm]. r_1760_1_fwd_complex_formation, no gene assigned.
- YIL013C_folding [cell envelope] → r_1760_1_rvs_complex [cytoplasm]. r_1760_1_rvs_complex_formation, no gene assigned.
- YIL013C_folding [cell envelope] → r_2107_1_fwd_complex [cytoplasm]. r_2107_1_fwd_complex_formation, no gene assigned.
- YIL013C_folding [cell envelope] → r_2107_1_rvs_complex [cytoplasm]. r_2107_1_rvs_complex_formation, no gene assigned.
- H2O [cytoplasm] + YIL023C_translocate_3 [cytoplasm] → YIL023C [endoplasmic reticulum] + YIL023C_sp [endoplasmic reticulum]. YIL023C Signal peptidase, no gene assigned.
- YIL023C_sp [endoplasmic reticulum] → YIL023C_sp [cytoplasm]. YIL023C_export sp to cytosol, no gene assigned.
- 8 Ubiquitin_for_Transfer [cytoplasm] + YIL023C_M9_misf_G5 [endoplasmic reticulum] → 8 Ubiquitin [cytoplasm] + YIL023C_M9_misf_G6 [cytoplasm]. YIL023C M9 ERADM sec Sbh1p Sss1p Ssh1p Cdc48p Ubx2p Ufd1p Npl4p complex, no gene assigned.
- YIL023C_M9_misf_G6 [cytoplasm] → 6 N-acetyl-alpha-D-glucosamine 1-phosphate [cytoplasm] + 21 D-mannose [endoplasmic reticulum] + YIL023C_misfolding [cytoplasm]. YIL023C M9 ERAD sec Dsk2p Rad23p Png1p Uba1p complex, no gene assigned.
- YIL023C_M8_COP_coated [endoplasmic reticulum] → YIL023C_M8_COP_coated [cytoplasm]. YIL023C_M8_COPII_common_ERGLA_Sec12p_Sar1p_Sec23p_Sec24p_Erv29p COPII formation, no gene assigned.
- H2O [cytoplasm] + GTP [cytoplasm] + YIL023C_M8_COP_coated [cytoplasm] → H+ [cytoplasm] + phosphate [cytoplasm] + GDP [cytoplasm] + YIL023C_M8 [Golgi]. YIL023C_M8_COPII_common_ERGLA_Ypt1p_Uso1p_bug1p_Bet3p_Bet5p_Trs20p_Trs23p_Trs31p_Trs33p COPII fusion, no gene assigned.
- 2 H2O [cytoplasm] + 2 GTP [cytoplasm] + YIL023C_M8_GNG_G4_mature [Golgi] → 2 H+ [cytoplasm] + 2 phosphate [cytoplasm] + 2 GDP [cytoplasm] + YIL023C_M8_GNG_G4_mature_COPI_G1 [cytoplasm]. YIL023C M8 GNG G4 mature GLER COPI formation Arf1p Gea1p Gea2p Rer1p Erd2p Cop1p Sec26p Sec27p Sec21p Ret2p Sec28p Ret3p, no gene assigned.
- YIL023C_M8_GNG_G4_mature_COPI_G1 [cytoplasm] → YIL023C_mature [endoplasmic reticulum]. YIL023C M8 GNG G4 mature GLER COPI uncoating and fission Rer1p Ret2p Cop1p Sec27p Sec21p Bet1p, no gene assigned.
- YIL023C_mature [endoplasmic reticulum] → YIL023C_folding [endoplasmic reticulum membrane]. YIL023C_M8_GNG_G4_mature_GLER3_final demand, no gene assigned.
- YIL023C_folding [endoplasmic reticulum membrane] → r_4194_fwd_complex [cytoplasm]. r_4194_fwd_complex_formation, no gene assigned.
- YIL023C_folding [endoplasmic reticulum membrane] → r_4194_rvs_complex [cytoplasm]. r_4194_rvs_complex_formation, no gene assigned.
- H2O [cytoplasm] + YIL043C_translocate_3 [cytoplasm] → YIL043C [endoplasmic reticulum] + YIL043C_sp [endoplasmic reticulum]. YIL043C Signal peptidase, no gene assigned.
- YIL043C_sp [endoplasmic reticulum] → YIL043C_sp [cytoplasm]. YIL043C_export sp to cytosol, no gene assigned.
- 8 Ubiquitin_for_Transfer [cytoplasm] + YIL043C_misf_G5 [endoplasmic reticulum] → 8 Ubiquitin [cytoplasm] + YIL043C_misf_G6 [cytoplasm]. YIL043C_ERADM_sec_Sbh1p_Sss1p_Ssh1p_Cdc48p_Ubx2p_Ufd1p_Npl4p_complex, no gene assigned.
- YIL043C_COP_coated [endoplasmic reticulum] → YIL043C_COP_coated [cytoplasm]. YIL043C_COPII_common_ERGLA_Sec12p_Sar1p_Sec23p_Sec24p_Erv29p COPII formation, no gene assigned.
- H2O [cytoplasm] + GTP [cytoplasm] + YIL043C_COP_coated [cytoplasm] → H+ [cytoplasm] + phosphate [cytoplasm] + GDP [cytoplasm] + YIL043C [Golgi]. YIL043C_COPII_common_ERGLA_Ypt1p_Uso1p_bug1p_Bet3p_Bet5p_Trs20p_Trs23p_Trs31p_Trs33p COPII fusion, no gene assigned.
- 2 H2O [cytoplasm] + 2 GTP [cytoplasm] + YIL043C_mature [Golgi] → 2 H+ [cytoplasm] + 2 phosphate [cytoplasm] + 2 GDP [cytoplasm] + YIL043C_mature_COPI_G1 [cytoplasm]. YIL043C mature GLER COPI formation Arf1p Gea1p Gea2p Rer1p Erd2p Cop1p Sec26p Sec27p Sec21p Ret2p Sec28p Ret3p, no gene assigned.
- YIL043C_mature_COPI_G1 [cytoplasm] → YIL043C_mature [endoplasmic reticulum]. YIL043C mature GLER COPI uncoating and fission Rer1p Ret2p Cop1p Sec27p Sec21p Bet1p, no gene assigned.
- YIL043C_mature [endoplasmic reticulum] → YIL043C_folding [endoplasmic reticulum membrane]. YIL043C_mature_GLER3_final demand, no gene assigned.
- YIL043C_folding [endoplasmic reticulum membrane] → r_4196_1_fwd_complex [cytoplasm]. r_4196_1_fwd_complex_formation, no gene assigned.
- YIL043C_folding [endoplasmic reticulum membrane] → r_4196_1_rvs_complex [cytoplasm]. r_4196_1_rvs_complex_formation, no gene assigned.
- YIL043C_folding [endoplasmic reticulum membrane] → r_4197_1_fwd_complex [cytoplasm]. r_4197_1_fwd_complex_formation, no gene assigned.
- YIL043C_folding [endoplasmic reticulum membrane] → r_4197_1_rvs_complex [cytoplasm]. r_4197_1_rvs_complex_formation, no gene assigned.
- 29 H2O [cytoplasm] + 29 ATP [cytoplasm] + YIL048W_translocate_3 [cytoplasm] → 29 H+ [cytoplasm] + 29 phosphate [cytoplasm] + 29 ADP [cytoplasm] + YIL048W [endoplasmic reticulum]. YIL048W_Post_translation_PSTA_sec_BIP_NEFS_complex, no gene assigned.
- 8 Ubiquitin_for_Transfer [cytoplasm] + YIL048W_misf_G5 [endoplasmic reticulum] → 8 Ubiquitin [cytoplasm] + YIL048W_misf_G6 [cytoplasm]. YIL048W_ERADM_sec_Sbh1p_Sss1p_Ssh1p_Cdc48p_Ubx2p_Ufd1p_Npl4p_complex, no gene assigned.
- YIL048W_COP_coated [endoplasmic reticulum] → YIL048W_COP_coated [cytoplasm]. YIL048W_COPII_common_ERGLA_Sec12p_Sar1p_Sec23p_Sec24p_Erv29p COPII formation, no gene assigned.
- H2O [cytoplasm] + GTP [cytoplasm] + YIL048W_COP_coated [cytoplasm] → H+ [cytoplasm] + phosphate [cytoplasm] + GDP [cytoplasm] + YIL048W [Golgi]. YIL048W_COPII_common_ERGLA_Ypt1p_Uso1p_bug1p_Bet3p_Bet5p_Trs20p_Trs23p_Trs31p_Trs33p COPII fusion, no gene assigned.
- 2 H2O [cytoplasm] + 2 GTP [cytoplasm] + YIL048W_mature [Golgi] → 2 H+ [cytoplasm] + 2 phosphate [cytoplasm] + 2 GDP [cytoplasm] + YIL048W_mature_COPI_G1 [cytoplasm]. YIL048W mature GLER COPI formation Arf1p Gea1p Gea2p Rer1p Erd2p Cop1p Sec26p Sec27p Sec21p Ret2p Sec28p Ret3p, no gene assigned.
- YIL048W_mature_COPI_G1 [cytoplasm] → YIL048W_mature [endoplasmic reticulum]. YIL048W mature GLER COPI uncoating and fission Rer1p Ret2p Cop1p Sec27p Sec21p Bet1p, no gene assigned.
- YIL048W_mature [endoplasmic reticulum] → YIL048W_folding [endoplasmic reticulum membrane]. YIL048W_mature_GLER3_final demand, no gene assigned.
- YIL048W_folding [endoplasmic reticulum membrane] → r_3813_1_fwd_complex [cytoplasm]. r_3813_1_fwd_complex_formation, no gene assigned.
- YIL048W_folding [endoplasmic reticulum membrane] → r_3813_1_rvs_complex [cytoplasm]. r_3813_1_rvs_complex_formation, no gene assigned.
- YIL048W_folding [endoplasmic reticulum membrane] → r_3814_1_fwd_complex [cytoplasm]. r_3814_1_fwd_complex_formation, no gene assigned.
- YIL048W_folding [endoplasmic reticulum membrane] → r_3814_1_rvs_complex [cytoplasm]. r_3814_1_rvs_complex_formation, no gene assigned.
- YIL048W_folding [endoplasmic reticulum membrane] → r_3815_1_fwd_complex [cytoplasm]. r_3815_1_fwd_complex_formation, no gene assigned.
- YIL048W_folding [endoplasmic reticulum membrane] → r_3815_1_rvs_complex [cytoplasm]. r_3815_1_rvs_complex_formation, no gene assigned.
- YIL048W_folding [endoplasmic reticulum membrane] → r_3816_1_fwd_complex [cytoplasm]. r_3816_1_fwd_complex_formation, no gene assigned.
- YIL048W_folding [endoplasmic reticulum membrane] → r_3816_1_rvs_complex [cytoplasm]. r_3816_1_rvs_complex_formation, no gene assigned.
- YIL048W_folding [endoplasmic reticulum membrane] → r_3817_1_fwd_complex [cytoplasm]. r_3817_1_fwd_complex_formation, no gene assigned.
- YIL048W_folding [endoplasmic reticulum membrane] → r_3817_1_rvs_complex [cytoplasm]. r_3817_1_rvs_complex_formation, no gene assigned.
- YIL048W_folding [endoplasmic reticulum membrane] → r_3818_1_fwd_complex [cytoplasm]. r_3818_1_fwd_complex_formation, no gene assigned.
- YIL048W_folding [endoplasmic reticulum membrane] → r_3818_1_rvs_complex [cytoplasm]. r_3818_1_rvs_complex_formation, no gene assigned.
- YIL048W_folding [endoplasmic reticulum membrane] → r_3819_1_fwd_complex [cytoplasm]. r_3819_1_fwd_complex_formation, no gene assigned.
- YIL048W_folding [endoplasmic reticulum membrane] → r_3819_1_rvs_complex [cytoplasm]. r_3819_1_rvs_complex_formation, no gene assigned.
- YIL048W_folding [endoplasmic reticulum membrane] → r_3820_1_fwd_complex [cytoplasm]. r_3820_1_fwd_complex_formation, no gene assigned.
- YIL048W_folding [endoplasmic reticulum membrane] → r_3820_1_rvs_complex [cytoplasm]. r_3820_1_rvs_complex_formation, no gene assigned.
- YIL048W_folding [endoplasmic reticulum membrane] → r_3893_fwd_complex [cytoplasm]. r_3893_fwd_complex_formation, no gene assigned.
- YIL048W_folding [endoplasmic reticulum membrane] → r_3893_rvs_complex [cytoplasm]. r_3893_rvs_complex_formation, no gene assigned.
- YIL048W_folding [endoplasmic reticulum membrane] → r_3894_fwd_complex [cytoplasm]. r_3894_fwd_complex_formation, no gene assigned.
- YIL048W_folding [endoplasmic reticulum membrane] → r_3894_rvs_complex [cytoplasm]. r_3894_rvs_complex_formation, no gene assigned.
- YIL048W_folding [endoplasmic reticulum membrane] → r_3895_fwd_complex [cytoplasm]. r_3895_fwd_complex_formation, no gene assigned.
- YIL048W_folding [endoplasmic reticulum membrane] → r_3895_rvs_complex [cytoplasm]. r_3895_rvs_complex_formation, no gene assigned.
- YIL048W_folding [endoplasmic reticulum membrane] → r_3896_fwd_complex [cytoplasm]. r_3896_fwd_complex_formation, no gene assigned.
- YIL048W_folding [endoplasmic reticulum membrane] → r_3896_rvs_complex [cytoplasm]. r_3896_rvs_complex_formation, no gene assigned.
- YIL048W_folding [endoplasmic reticulum membrane] → r_3897_fwd_complex [cytoplasm]. r_3897_fwd_complex_formation, no gene assigned.
- YIL048W_folding [endoplasmic reticulum membrane] → r_3897_rvs_complex [cytoplasm]. r_3897_rvs_complex_formation, no gene assigned.
- YIL048W_folding [endoplasmic reticulum membrane] → r_3898_fwd_complex [cytoplasm]. r_3898_fwd_complex_formation, no gene assigned.
- YIL048W_folding [endoplasmic reticulum membrane] → r_3898_rvs_complex [cytoplasm]. r_3898_rvs_complex_formation, no gene assigned.
- YIL048W_folding [endoplasmic reticulum membrane] → r_3899_fwd_complex [cytoplasm]. r_3899_fwd_complex_formation, no gene assigned.
- YIL048W_folding [endoplasmic reticulum membrane] → r_3899_rvs_complex [cytoplasm]. r_3899_rvs_complex_formation, no gene assigned.
- YIL048W_folding [endoplasmic reticulum membrane] → r_3900_fwd_complex [cytoplasm]. r_3900_fwd_complex_formation, no gene assigned.
- YIL048W_folding [endoplasmic reticulum membrane] → r_3900_rvs_complex [cytoplasm]. r_3900_rvs_complex_formation, no gene assigned.
- 22 H2O [cytoplasm] + 22 ATP [cytoplasm] + YIL066C_translocate_3 [cytoplasm] → 22 H+ [cytoplasm] + 22 phosphate [cytoplasm] + 22 ADP [cytoplasm] + YIL066C [endoplasmic reticulum]. YIL066C_Post_translation_PSTA_sec_BIP_NEFS_complex, no gene assigned.
- 8 Ubiquitin_for_Transfer [cytoplasm] + YIL066C_DSB_misf_G5 [endoplasmic reticulum] → 8 Ubiquitin [cytoplasm] + YIL066C_DSB_misf_G6 [cytoplasm]. YIL066C_DSB_Survaliancecplx formation of misfoled protein_Yos9p_Hrd1p_Hrd3p, no gene assigned.
- YIL066C_DSB_COP_coated [endoplasmic reticulum] → YIL066C_DSB_COP_coated [cytoplasm]. YIL066C_DSB_COPII_common_ERGLA_Sec12p_Sar1p_Sec23p_Sec24p_Erv29p COPII formation, no gene assigned.
- H2O [cytoplasm] + GTP [cytoplasm] + YIL066C_DSB_COP_coated [cytoplasm] → H+ [cytoplasm] + phosphate [cytoplasm] + GDP [cytoplasm] + YIL066C_DSB [Golgi]. YIL066C_DSB_COPII_common_ERGLA_Ypt1p_Uso1p_bug1p_Bet3p_Bet5p_Trs20p_Trs23p_Trs31p_Trs33p COPII fusion, no gene assigned.
- YIL066C_DSB_mature [Golgi] → YIL066C_folding [cytoplasm]. YIL066C DSB mature transportFromGolgiToOthercompartment, no gene assigned.
- YIL094C_peptide [cytoplasm] → YIL094C_peptide [mitochondrion]. Importing YIL094C into m, no gene assigned.
- YIL094C_subunit [mitochondrion] → YIL094C_subunit [cytoplasm]. export YIL094C subunit from m, no gene assigned.
- H2O [cytoplasm] + YIL099W_translocate_3 [cytoplasm] → YIL099W [endoplasmic reticulum] + YIL099W_sp [endoplasmic reticulum]. YIL099W Signal peptidase, no gene assigned.
- YIL099W_sp [endoplasmic reticulum] → YIL099W_sp [cytoplasm]. YIL099W_export sp to cytosol, no gene assigned.
- 8 Ubiquitin_for_Transfer [cytoplasm] + YIL099W_misf_G5 [endoplasmic reticulum] → 8 Ubiquitin [cytoplasm] + YIL099W_misf_G6 [cytoplasm]. YIL099W_Survaliancecplx formation of misfoled protein_Yos9p_Hrd1p_Hrd3p, no gene assigned.
- YIL099W_COP_coated [endoplasmic reticulum] → YIL099W_COP_coated [cytoplasm]. YIL099W_COPII_common_ERGLA_Sec12p_Sar1p_Sec23p_Sec24p_Erv29p COPII formation, no gene assigned.
- H2O [cytoplasm] + GTP [cytoplasm] + YIL099W_COP_coated [cytoplasm] → H+ [cytoplasm] + phosphate [cytoplasm] + GDP [cytoplasm] + YIL099W [Golgi]. YIL099W_COPII_common_ERGLA_Ypt1p_Uso1p_bug1p_Bet3p_Bet5p_Trs20p_Trs23p_Trs31p_Trs33p COPII fusion, no gene assigned.
- 4 H2O [cytoplasm] + 4 GTP [cytoplasm] + YIL099W_mature [Golgi] → 4 H+ [cytoplasm] + 4 phosphate [cytoplasm] + 4 GDP [cytoplasm] + YIL099W_mature_CPY_G1 [vacuole]. YIL099W mature CPYI Gga1p Gga2p Arf1p Apl4p Apl2p Apm1p Aps1p Chc1p Clc1p Pep12p Vps45p Vps5p Swa2p, no gene assigned.
- H2O [cytoplasm] + ATP [cytoplasm] + YIL099W_mature_CPY_G1 [vacuole] → H+ [cytoplasm] + phosphate [cytoplasm] + ADP [cytoplasm] + YIL099W_folding [vacuole]. YIL099W mature CPYII Vps4p Vps27p Apl6p Aps3p Apm3p Apl5p Vam3p, no gene assigned.
- YIL099W_folding [vacuole] → r_0464_complex [cytoplasm]. r_0464_complex_formation, no gene assigned.
- YIL111W_peptide [cytoplasm] → YIL111W_peptide [mitochondrion]. Importing YIL111W into m, no gene assigned.
- YIL111W_subunit [mitochondrion] → YIL111W_subunit [cytoplasm]. export YIL111W subunit from m, no gene assigned.
- 7 H2O [cytoplasm] + 7 ATP [cytoplasm] + YIL124W_translocate_3 [cytoplasm] → 7 H+ [cytoplasm] + 7 phosphate [cytoplasm] + 7 ADP [cytoplasm] + YIL124W [endoplasmic reticulum]. YIL124W_Post_translation_PSTA_sec_BIP_NEFS_complex, no gene assigned.
- 8 Ubiquitin_for_Transfer [cytoplasm] + YIL124W_misf_G5 [endoplasmic reticulum] → 8 Ubiquitin [cytoplasm] + YIL124W_misf_G6 [cytoplasm]. YIL124W_Survaliancecplx formation of misfoled protein_Yos9p_Hrd1p_Hrd3p, no gene assigned.
- YIL124W_COP_coated [endoplasmic reticulum] → YIL124W_COP_coated [cytoplasm]. YIL124W_COPII_common_ERGLA_Sec12p_Sar1p_Sec23p_Sec24p_Erv29p COPII formation, no gene assigned.
- H2O [cytoplasm] + GTP [cytoplasm] + YIL124W_COP_coated [cytoplasm] → H+ [cytoplasm] + phosphate [cytoplasm] + GDP [cytoplasm] + YIL124W [Golgi]. YIL124W_COPII_common_ERGLA_Ypt1p_Uso1p_bug1p_Bet3p_Bet5p_Trs20p_Trs23p_Trs31p_Trs33p COPII fusion, no gene assigned.
- 2 H2O [cytoplasm] + 2 GTP [cytoplasm] + YIL124W_mature [Golgi] → 2 H+ [cytoplasm] + 2 phosphate [cytoplasm] + 2 GDP [cytoplasm] + YIL124W_mature_COPI_G1 [cytoplasm]. YIL124W mature GLER COPI formation Arf1p Gea1p Gea2p Rer1p Erd2p Cop1p Sec26p Sec27p Sec21p Ret2p Sec28p Ret3p, no gene assigned.
- YIL124W_mature_COPI_G1 [cytoplasm] → YIL124W_mature [endoplasmic reticulum]. YIL124W mature GLER COPI uncoating and fission Rer1p Ret2p Cop1p Sec27p Sec21p Bet1p, no gene assigned.